Pathway: Sulfur cycle - Microbacterium sp. BH-3-3-3
KEGG pathway mih01320
Organism: Microbacterium sp. BH-3-3-3 (Prokaryotes > Bacteria > Actinomycetota > Microbacterium)
The steps and any description are KEGG's general ones. This genome's genes are matched to them by orthology.
Class: Pathway map

## Reactions
* Hydrogen sulfide => L-Cysteine. O-Acetyl-L-serine + Hydrogen sulfide <=> L-Cysteine + Acetate (R00897, EC 2.5.1.47). Catalysed by cysteine synthase: BJP65_04030.

## Modules complete in this genome
* Cysteine biosynthesis, serine => cysteine (M00021)
